Path2Models BMID000000142020: Fatty acid biosynthesis
Organism: Taylorella equigenitalis (strain MCE9)
43 reactions and 10 genes.
The model assigns no subsystems; reactions are grouped by the KEGG pathway of their KEGG reaction, so a group may be only a fragment of its pathway. Arrows are two-way because the pipeline did not curate directions.

- H(+) + NADH(2-) + (2E)-Octadecenoyl-[acp] ⇌ Octadecanoyl-[acyl-carrier protein] + NAD(+) in the intracellular. R07765 (EC 1.3.1.93), encoded by TEQUI_0916.
- H(+) + NADH(2-) + trans-Hexadec-2-enoyl-[acp] ⇌ NAD(+) + palmitoyl-[acyl-carrier protein] in the intracellular. Hexadecanoyl-[acyl-carrier protein]:malonyl-CoA C-acyltransferase(decarboxylating, oxoacyl- and enoyl-reducing) (EC 1.3.1.9, 2.3.1.86), encoded by TEQUI_0916.
- CO(2) + 3-Oxostearoyl-[acp] + holo-[acyl-carrier protein] ⇌ carboxyacetyl-[acyl-carrier protein] + palmitoyl-[acyl-carrier protein] in the intracellular. R07762 (EC 2.3.1.179, 2.3.1.199, 2.3.1.41), encoded by TEQUI_1101.
- H(+) + trans-Hexadec-2-enoyl-[acp] + NADPH ⇌ NADP(+) + palmitoyl-[acyl-carrier protein] in the intracellular. Hexadecanoyl-[acyl-carrier protein:malonyl-CoA C-acyltransferase(decarboxylating, oxoacyl- and enoyl-reducing and thioester-hydrolysing) (EC 1.3.1.10, 2.3.1.85), encoded by TEQUI_0916.
- H(+) + 3-Oxostearoyl-[acp] + NADPH ⇌ 3-Hydroxyoctadecanoyl-[acp] + NADP(+) in the intracellular. R07763 (EC 1.1.1.100), encoded by TEQUI_1099.
- H2O + (2E)-Octadecenoyl-[acp] ⇌ 3-Hydroxyoctadecanoyl-[acp] in the intracellular. R07764 (EC 4.2.1.134), encoded by TEQUI_1411.
- H(+) + 3-oxopalmitoyl-[acyl-carrier protein] + NADPH ⇌ (3R)-3-Hydroxypalmitoyl-[acyl-carrier protein] + NADP(+) in the intracellular. (3R)-3-Hydroxypalmitoyl-[acyl-carrier-protein]:NADP+ oxidoreductase (EC 1.1.1.100, 2.3.1.85, 2.3.1.86), encoded by TEQUI_1099.
- H2O + trans-Hexadec-2-enoyl-[acp] ⇌ (3R)-3-Hydroxypalmitoyl-[acyl-carrier protein] in the intracellular. (3R)-3-Hydroxypalmitoyl-[acyl-carrier-protein] hydro-lyase (EC 2.3.1.85, 2.3.1.86, 4.2.1.59, 4.2.1.61), encoded by TEQUI_1411.
- H(+) + 3-Oxotetradecanoyl-[acp] + NADPH ⇌ (3R)-3-Hydroxytetradecanoyl-[acyl-carrier protein] + NADP(+) in the intracellular. (3R)-3-Hydroxytetradecanoyl-[acyl-carrier-protein]:NADP+ oxidoreductase (EC 1.1.1.100, 2.3.1.85, 2.3.1.86), encoded by TEQUI_1099.
- H2O + trans-Tetradec-2-enoyl-[acp] ⇌ (3R)-3-Hydroxytetradecanoyl-[acyl-carrier protein] in the intracellular. (3R)-3-Hydroxypalmitoyl-[acyl-carrier-protein] hydro-lyase (EC 2.3.1.85, 2.3.1.86, 4.2.1.59, 4.2.1.61), encoded by TEQUI_1411.
- H(+) + 3-Oxododecanoyl-[acp] + NADPH ⇌ (R)-3-Hydroxydodecanoyl-[acp] + NADP(+) in the intracellular. (3R)-3-Hydroxydodecanoyl-[acyl-carrier-protein]:NADP+ oxidoreductase (EC 1.1.1.100, 2.3.1.85, 2.3.1.86), encoded by TEQUI_1099.
- H2O + trans-Dodec-2-enoyl-[acp] ⇌ (R)-3-Hydroxydodecanoyl-[acp] in the intracellular. (3R)-3-Hydroxybutanoyl-[acyl-carrier-protein] hydro-lyase (EC 2.3.1.85, 2.3.1.86, 4.2.1.58, 4.2.1.59, 4.2.1.60, 4.2.1.61), encoded by TEQUI_1411.
- H(+) + 3-Oxodecanoyl-[acp] + NADPH ⇌ (3R)-3-Hydroxydecanoyl-[acyl-carrier protein] + NADP(+) in the intracellular. (3R)-3-Hydroxydecanoyl-[acyl-carrier-protein]:NADP+ oxidoreductase (EC 1.1.1.100, 2.3.1.85, 2.3.1.86), encoded by TEQUI_1099.
- H2O + trans-Dec-2-enoyl-[acp] ⇌ (3R)-3-Hydroxydecanoyl-[acyl-carrier protein] in the intracellular. (3R)-3-Hydroxybutanoyl-[acyl-carrier-protein] hydro-lyase (EC 2.3.1.85, 2.3.1.86, 4.2.1.58, 4.2.1.59, 4.2.1.60, 4.2.1.61), encoded by TEQUI_1411.
- H(+) + 3-Oxooctanoyl-[acp] + NADPH ⇌ (3R)-3-Hydroxyoctanoyl-[acyl-carrier protein] + NADP(+) in the intracellular. (3R)-3-Hydroxyoctanoyl-[acyl-carrier-protein]:NADP+ oxidoreductase (EC 1.1.1.100, 2.3.1.85, 2.3.1.86), encoded by TEQUI_1099.
- H2O + trans-Oct-2-enoyl-[acp] ⇌ (3R)-3-Hydroxyoctanoyl-[acyl-carrier protein] in the intracellular. (3R)-3-Hydroxybutanoyl-[acyl-carrier-protein] hydro-lyase (EC 2.3.1.85, 2.3.1.86, 4.2.1.58, 4.2.1.59, 4.2.1.61), encoded by TEQUI_1411.
- H(+) + 3-Oxohexanoyl-[acp] + NADPH ⇌ (R)-3-Hydroxyhexanoyl-[acp] + NADP(+) in the intracellular. (3R)-3-Hydroxyhexanoyl-[acyl-carrier-protein]:NADP+ oxidoreductase (EC 1.1.1.100, 2.3.1.85, 2.3.1.86), encoded by TEQUI_1099.
- H2O + trans-Hex-2-enoyl-[acp] ⇌ (R)-3-Hydroxyhexanoyl-[acp] in the intracellular. (3R)-3-Hydroxybutanoyl-[acyl-carrier-protein] hydro-lyase (EC 2.3.1.85, 2.3.1.86, 4.2.1.58, 4.2.1.59), encoded by TEQUI_1411.
- H(+) + acetoacetyl-[acyl-carrier protein] + NADPH ⇌ NADP(+) + (3R)-3-Hydroxybutanoyl-[acyl-carrier protein] in the intracellular. (3R)-3-Hydroxybutanoyl-[acyl-carrier protein]:NADP+ oxidoreductase (EC 1.1.1.100, 2.3.1.85, 2.3.1.86), encoded by TEQUI_1099.
- H2O + But-2-enoyl-[acyl-carrier protein] ⇌ (3R)-3-Hydroxybutanoyl-[acyl-carrier protein] in the intracellular. (3R)-3-Hydroxybutanoyl-[acyl-carrier-protein] hydro-lyase (EC 4.2.1.58, 4.2.1.59), encoded by TEQUI_1411.
- H(+) + trans-Tetradec-2-enoyl-[acp] + NADPH ⇌ NADP(+) + myristoyl-[acyl-carrier protein] in the intracellular. Tetradecanoyl-[acyl-carrier protein]:malonyl-CoA C-acyltransferase(decarboxylating, oxoacyl- and enoyl-reducing and thioester-hydrolysing) (EC 1.3.1.10, 2.3.1.85), encoded by TEQUI_0916.
- CO(2) + 3-oxopalmitoyl-[acyl-carrier protein] + holo-[acyl-carrier protein] ⇌ carboxyacetyl-[acyl-carrier protein] + myristoyl-[acyl-carrier protein] in the intracellular. Tetradecanoyl-[acyl-carrier protein]:malonyl-[acyl-carrier-protein] C-acyltransferase (decarboxylating) (EC 2.3.1.179, 2.3.1.180, 2.3.1.41, 2.3.1.85, 2.3.1.86), encoded by TEQUI_1101.
- acetyl-[acyl-carrier protein] + carboxyacetyl-[acyl-carrier protein] ⇌ acetoacetyl-[acyl-carrier protein] + CO(2) + holo-[acyl-carrier protein] in the intracellular. Acyl-[acyl-carrier-protein]:malonyl-[acyl-carrier-protein] C-acyltransferase (decarboxylating) (EC 2.3.1.179, 2.3.1.180, 2.3.1.41, 2.3.1.85, 2.3.1.86), encoded by TEQUI_1097 or TEQUI_1101.
- CoA + acetyl-[acyl-carrier protein] ⇌ acetyl-CoA(4-) + holo-[acyl-carrier protein] in the intracellular. acetyl-CoA:[acyl-carrier-protein] S-acetyltransferase (EC 2.3.1.179, 2.3.1.180, 2.3.1.38, 2.3.1.41, 2.3.1.85, 2.3.1.86), encoded by TEQUI_1097.
- CO(2) + 3-Oxotetradecanoyl-[acp] + holo-[acyl-carrier protein] ⇌ carboxyacetyl-[acyl-carrier protein] + a dodecanoyl-[acp] in the intracellular. dodecanoyl-[acyl-carrier-protein]:malonyl-[acyl-carrier-protein] C-acyltransferase (decarboxylating) (EC 2.3.1.179, 2.3.1.180, 2.3.1.41, 2.3.1.85, 2.3.1.86), encoded by TEQUI_1101.
- H(+) + NADH(2-) + trans-Dodec-2-enoyl-[acp] ⇌ a dodecanoyl-[acp] + NAD(+) in the intracellular. Dodecanoyl-[acyl-carrier protein]:malonyl-CoA C-acyltransferase(decarboxylating, oxoacyl- and enoyl-reducing) (EC 1.3.1.9, 2.3.1.86), encoded by TEQUI_0916.
- H(+) + trans-Dodec-2-enoyl-[acp] + NADPH ⇌ NADP(+) + a dodecanoyl-[acp] in the intracellular. Dodecanoyl-[acyl-carrier protein]: malonyl-CoA C-acyltransferase(decarboxylating, oxoacyl- and enoyl-reducing and thioester-hydrolysing) (EC 1.3.1.10, 2.3.1.85), encoded by TEQUI_0916.
- H2O + a dodecanoyl-[acp] ⇌ H(+) + laurate + holo-[acyl-carrier protein] in the intracellular. Dodecanoyl-[acyl-carrier-protein] hydrolase (EC 3.1.2.14, 3.1.2.21), no gene assigned.
- CO(2) + 3-Oxododecanoyl-[acp] + holo-[acyl-carrier protein] ⇌ decanoyl-[acyl-carrier protein] + carboxyacetyl-[acyl-carrier protein] in the intracellular. Decanoyl-[acyl-carrier protein]:malonyl-[acyl-carrier-protein] C-acyltransferase (decarboxylating) (EC 2.3.1.179, 2.3.1.180, 2.3.1.41, 2.3.1.85, 2.3.1.86), encoded by TEQUI_1101.
- H(+) + NADH(2-) + trans-Dec-2-enoyl-[acp] ⇌ decanoyl-[acyl-carrier protein] + NAD(+) in the intracellular. Decanoyl-[acyl-carrier protein]:malonyl-CoA C-acyltransferase(decarboxylating, oxoacyl- and enoyl-reducing) (EC 1.3.1.9, 2.3.1.86), encoded by TEQUI_0916.
- H(+) + trans-Dec-2-enoyl-[acp] + NADPH ⇌ decanoyl-[acyl-carrier protein] + NADP(+) in the intracellular. Decanoyl-[acyl-carrier protein]:malonyl-CoA C-acyltransferase(decarboxylating, oxoacyl- and enoyl-reducing and thioester-hydrolysing) (EC 1.3.1.10, 2.3.1.85), encoded by TEQUI_0916.
- H(+) + trans-Oct-2-enoyl-[acp] + NADPH ⇌ NADP(+) + octanoyl-[acyl-carrier protein] in the intracellular. Octanoyl-[acyl-carrier protein]:malonyl-CoA C-acyltransferase(decarboxylating, oxoacyl- and enoyl-reducing and thioester-hydrolysing) (EC 1.3.1.10, 2.3.1.85), encoded by TEQUI_0916.
- H(+) + trans-Hex-2-enoyl-[acp] + NADPH ⇌ Hexanoyl-[acp] + NADP(+) in the intracellular. Hexanoyl-[acyl-carrier protein]:oxoacyl- and enoyl-reducing and thioester-hydrolysing) (EC 1.3.1.10, 2.3.1.85), encoded by TEQUI_0916.
- CO(2) + 3-Oxooctanoyl-[acp] + holo-[acyl-carrier protein] ⇌ carboxyacetyl-[acyl-carrier protein] + Hexanoyl-[acp] in the intracellular. hexanoyl-[acyl-carrier protein]:malonyl-[acyl-carrier-protein] C-acyltransferase (decarboxylating) (EC 2.3.1.179, 2.3.1.180, 2.3.1.41, 2.3.1.85, 2.3.1.86), encoded by TEQUI_1101.
- H(+) + NADH(2-) + trans-Hex-2-enoyl-[acp] ⇌ Hexanoyl-[acp] + NAD(+) in the intracellular. Hexanoyl-[acyl-carrier protein]:malonyl-CoA C-acyltransferase(decarboxylating, oxoacyl- and enoyl-reducing) (EC 1.3.1.9, 2.3.1.86), encoded by TEQUI_0916.
- H(+) + NADH(2-) + trans-Tetradec-2-enoyl-[acp] ⇌ myristoyl-[acyl-carrier protein] + NAD(+) in the intracellular. Tetradecanoyl-[acyl-carrier protein]:malonyl-CoA C-acyltransferase(decarboxylating, oxoacyl- and enoyl-reducing) (EC 1.3.1.9, 2.3.1.86), encoded by TEQUI_0916.
- H(+) + NADH(2-) + trans-Oct-2-enoyl-[acp] ⇌ NAD(+) + octanoyl-[acyl-carrier protein] in the intracellular. Octanoyl-[acyl-carrier protein]:malonyl-CoA C-acyltransferase(decarboxylating, oxoacyl- and enoyl-reducing) (EC 1.3.1.9, 2.3.1.86), encoded by TEQUI_0916.
- H(+) + NADH(2-) + But-2-enoyl-[acyl-carrier protein] ⇌ Butyryl-[acp] + NAD(+) in the intracellular. Butyryl-[acyl-carrier protein]:malonyl-CoA C-acyltransferase(decarboxylating, oxoacyl- and enoyl-reducing) (EC 1.3.1.9, 2.3.1.86), encoded by TEQUI_0916.
- CO(2) + 3-Oxohexanoyl-[acp] + holo-[acyl-carrier protein] ⇌ carboxyacetyl-[acyl-carrier protein] + Butyryl-[acp] in the intracellular. butyryl-[acyl-carrier protein]:malonyl-[acyl-carrier-protein] C-acyltransferase (decarboxylating) (EC 2.3.1.179, 2.3.1.180, 2.3.1.41, 2.3.1.85, 2.3.1.86), encoded by TEQUI_1101.
- H(+) + But-2-enoyl-[acyl-carrier protein] + NADPH ⇌ Butyryl-[acp] + NADP(+) in the intracellular. Butyryl-[acyl-carrier protein]:malonyl-CoA C-acyltransferase(decarboxylating, oxoacyl- and enoyl-reducing and thioester-hydrolysing) (EC 1.3.1.10), encoded by TEQUI_0916.
- CO(2) + 3-Oxodecanoyl-[acp] + holo-[acyl-carrier protein] ⇌ carboxyacetyl-[acyl-carrier protein] + octanoyl-[acyl-carrier protein] in the intracellular. Octanoyl-[acyl-carrier protein]:malonyl-[acyl-carrier-protein] C-acyltransferase (decarboxylating) (EC 2.3.1.179, 2.3.1.180, 2.3.1.41, 2.3.1.85, 2.3.1.86), encoded by TEQUI_1101.
- CoA + carboxyacetyl-[acyl-carrier protein] ⇌ malonyl-CoA(5-) + holo-[acyl-carrier protein] in the intracellular. Malonyl-CoA:[acyl-carrier-protein] S-malonyltransferase (EC 2.3.1.0, 2.3.1.39, 2.3.1.85, 2.3.1.86), encoded by TEQUI_1098.
- H(+) + malonyl-CoA(5-) + ADP + phosphate ⇌ acetyl-CoA(4-) + ATP + bicarbonate in the intracellular. Acetyl-CoA:carbon-dioxide ligase (ADP-forming) (EC 6.4.1.2), encoded by TEQUI_0408 or TEQUI_0409 or TEQUI_1087 or TEQUI_1199.